A KEGG organism pathway
Organism: Pseudomonas psychrophila (Prokaryotes > Bacteria > other Gammaproteobacteria > Pseudomonas) (part 7 of 10)
The steps and any description are KEGG's general ones. This genome's genes are matched to them by orthology.

Further reactions
  Oxaloacetate <=> L-Aspartate. L-Aspartate + 2-Oxoglutarate <=> Oxaloacetate + L-Glutamate (R00355, EC 2.6.1.1). Catalysed by aspartate aminotransferase: G5J76_19070.
  Pyruvate <=> L-Alanine. L-Alanine + 2-Oxoglutarate <=> Pyruvate + L-Glutamate (R00258, EC 2.6.1.2). Catalysed by alanine-synthesizing transaminase: G5J76_10270.
  N-Acetyl-L-citrulline <=> L-Citrulline. N-Acetyl-L-citrulline + H2O <=> Acetate + L-Citrulline (R09107, EC 3.5.1.16). Catalysed by acetylornithine deacetylase: argE.
  Anthraniloyl-CoA <=> 2-Methylquinolin-4-ol. Anthraniloyl-CoA + 2 Malonyl-CoA <=> 2-Methylquinolin-4-ol + 3 CO2 + 3 CoA (R12049, EC 2.3.1.-). Catalysed by acyl carrier protein: G5J76_01175, G5J76_01180, acpP (G5J76_09635).
  Indoleglycerol phosphate <=> Indole. Indoleglycerol phosphate <=> Indole + D-Glyceraldehyde 3-phosphate (R02340, EC 4.2.1.20). Catalysed by tryptophan synthase alpha chain: G5J76_03275; tryptophan synthase beta chain: trpB.
  Acetyl phosphate <=> Acetyl-CoA. Acetyl-CoA + Orthophosphate <=> CoA + Acetyl phosphate (R00230, EC 2.3.1.8). Catalysed by phosphate acetyltransferase: pta (G5J76_22550).
  Acetate <=> Acetyl-CoA. ATP + Acetate + CoA <=> AMP + Diphosphate + Acetyl-CoA (R00235, EC 6.2.1.1). Catalysed by acetyl-CoA synthetase: G5J76_13610, acs (G5J76_20955).
  L-Gulonate <=> L-Gulono-1,4-lactone. L-Gulono-1,4-lactone + H2O <=> L-Gulonate (R02933, EC 3.1.1.17). Catalysed by gluconolactonase: G5J76_15390.
  5,10-Methylenetetrahydrofolate <=> 5-Methyltetrahydrofolate. 5-Methyltetrahydrofolate + NAD+ <=> 5,10-Methylenetetrahydrofolate + NADH + H+ (R07168, EC 1.5.1.54). Catalysed by methylenetetrahydrofolate reductase (NADH): metF (G5J76_04515).
  Thiamin monophosphate <=> Thiamine. Thiamin monophosphate + H2O <=> Thiamine + Orthophosphate (R02135, EC 3.1.3.100). Catalysed by ribosome biogenesis GTPase / thiamine phosphate phosphatase: rsgA (G5J76_00830).
  UDP-N-acetyl-alpha-D-glucosamine <=> UDP-2-acetamido-4-dehydro-2,6-dideoxyglucose. UDP-N-acetyl-alpha-D-glucosamine <=> UDP-2-acetamido-4-dehydro-2,6-dideoxyglucose + H2O (R10266, EC 4.2.1.135). Catalysed by UDP-N-acetylglucosamine 4,6-dehydratase: G5J76_11650.
  L-Threonine <=> 2-Oxobutanoate. L-Threonine <=> 2-Oxobutanoate + Ammonia (R00996, EC 4.3.1.19). Catalysed by threonine dehydratase: ilvA, G5J76_17425.
  7,8-Dihydroneopterin 3'-triphosphate <=> 6-Pyruvoyltetrahydropterin. 7,8-Dihydroneopterin 3'-triphosphate <=> 6-Pyruvoyltetrahydropterin + Triphosphate (R04286, EC 4.2.3.12). Catalysed by 6-pyruvoyltetrahydropterin/6-carboxytetrahydropterin synthase: queD.
  Ammonia <=> L-Glutamine. ATP + L-Glutamate + Ammonia <=> ADP + Orthophosphate + L-Glutamine (R00253, EC 6.3.1.2). Catalysed by glutamine synthetase: glnA (G5J76_01665), G5J76_03190, G5J76_03200, G5J76_10680, G5J76_12285, G5J76_18005, G5J76_20700, G5J76_23630.
  Propanoyl-CoA <=> Propenoyl-CoA. Electron-transferring flavoprotein + Propanoyl-CoA <=> Reduced electron-transferring flavoprotein + Propenoyl-CoA (R04432, EC 1.3.8.1). Catalysed by butyryl-CoA dehydrogenase: G5J76_13625.
  3-Oxopropanoate <=> Acetyl-CoA. 3-Oxopropanoate + CoA + NAD+ <=> Acetyl-CoA + CO2 + NADH + H+ (R00705, EC 1.2.1.18, 1.2.1.27). Catalysed by malonate-semialdehyde dehydrogenase (acetylating) / methylmalonate-semialdehyde dehydrogenase: G5J76_00040, G5J76_23975.
  3-Oxopropanoate <=> Acetyl-CoA. 3-Oxopropanoate + CoA + NADP+ <=> Acetyl-CoA + CO2 + NADPH + H+ (R00706, EC 1.2.1.18). Catalysed by malonate-semialdehyde dehydrogenase (acetylating) / methylmalonate-semialdehyde dehydrogenase: G5J76_00040, G5J76_23975.
  D-Tagaturonate <=> D-Altronate. D-Altronate + NAD+ <=> D-Tagaturonate + NADH + H+ (R02555, EC 1.1.1.58). Catalysed by tagaturonate reductase: G5J76_14215.
  Acetoacetate <=> (R)-3-Hydroxybutanoate. (R)-3-Hydroxybutanoate + NAD+ <=> Acetoacetate + NADH + H+ (R01361, EC 1.1.1.30). Catalysed by 3-hydroxybutyrate dehydrogenase: G5J76_13660.
  8-Amino-7-(carboxyamino)nonanoate <=> Dethiobiotin. 8-Amino-7-(carboxyamino)nonanoate + ATP <=> Dethiobiotin + ADP + Orthophosphate (R12934, EC 6.3.3.3). Catalysed by dethiobiotin synthetase: bioD.
  CDP-4-dehydro-6-deoxy-D-glucose <=> CDP-4-dehydro-3,6-dideoxy-D-glucose. CDP-4-dehydro-3,6-dideoxy-D-glucose + NAD+ + H2O <=> CDP-4-dehydro-6-deoxy-D-glucose + NADH + H+ (R03391, EC 1.17.1.1). Catalysed by CDP-4-dehydro-6-deoxyglucose reductase, E3: G5J76_02150.
  CDP-4-dehydro-6-deoxy-D-glucose <=> CDP-4-dehydro-3,6-dideoxy-D-glucose. CDP-4-dehydro-3,6-dideoxy-D-glucose + NADP+ + H2O <=> CDP-4-dehydro-6-deoxy-D-glucose + NADPH + H+ (R03392, EC 1.17.1.1). Catalysed by CDP-4-dehydro-6-deoxyglucose reductase, E3: G5J76_02150.
  1D-myo-Inositol 3-phosphate <=> myo-Inositol. 1D-myo-Inositol 3-phosphate + H2O <=> myo-Inositol + Orthophosphate (R01187, EC 3.1.3.25). Catalysed by myo-inositol-1(or 4)-monophosphatase: G5J76_07375.
  L-Arginine <=> Agmatine. L-Arginine <=> Agmatine + CO2 (R00566, EC 4.1.1.19). Catalysed by arginine decarboxylase: speA (G5J76_00285).
  (S)-Malate <=> Pyruvate + CO2. (S)-Malate + NADP+ <=> Pyruvate + CO2 + NADPH + H+ (R00216, EC 1.1.1.40). Catalysed by malate dehydrogenase (oxaloacetate-decarboxylating)(NADP+): G5J76_01355.
  sn-Glycerol 3-phosphate <=> 1-Acyl-sn-glycerol 3-phosphate. sn-Glycerol 3-phosphate + Acyl-CoA <=> 1-Acyl-sn-glycerol 3-phosphate + CoA (R00851, EC 2.3.1.15). Catalysed by glycerol-3-phosphate O-acyltransferase: plsB (G5J76_21730).
  1-Acyl-sn-glycerol 3-phosphate <=> Phosphatidate. Phosphatidate + CoA <=> 1-Acyl-sn-glycerol 3-phosphate + Acyl-CoA (R02241, EC 2.3.1.51). Catalysed by 1-acyl-sn-glycerol-3-phosphate acyltransferase: G5J76_03005, G5J76_10140.
  (S)-1-Pyrroline-5-carboxylate <=> L-Proline. L-Proline + NAD+ <=> (S)-1-Pyrroline-5-carboxylate + NADH + H+ (R01248, EC 1.5.1.2). Catalysed by pyrroline-5-carboxylate reductase: G5J76_04405, G5J76_16055.
  dTDP-4-oxo-6-deoxy-D-glucose <=> dTDP-4-amino-4,6-dideoxy-D-galactose. dTDP-4-amino-4,6-dideoxy-D-galactose + 2-Oxoglutarate <=> dTDP-4-oxo-6-deoxy-D-glucose + L-Glutamate (R04438, EC 2.6.1.59). Catalysed by dTDP-4-amino-4,6-dideoxygalactose transaminase: rffA (G5J76_11600).
  dTDP-4-amino-4,6-dideoxy-D-glucose <=> dTDP-4-acetamido-4,6-dideoxy-D-glucose. Acetyl-CoA + dTDP-4-amino-4,6-dideoxy-D-glucose <=> CoA + dTDP-4-acetamido-4,6-dideoxy-D-glucose (R10174, EC 2.3.1.209). Catalysed by dTDP-4-amino-4,6-dideoxy-D-glucose acyltransferase: G5J76_11595.
  Prephenate <=> 3-(4-Hydroxyphenyl)pyruvate. Prephenate + NAD+ <=> 3-(4-Hydroxyphenyl)pyruvate + CO2 + NADH + H+ (R01728, EC 1.3.1.12). Catalysed by cyclohexadieny/prephenate dehydrogenase / 3-phosphoshikimate 1-carboxyvinyltransferase: G5J76_11555.
  L-Ornithine <=> D-Ornithine (R00672, EC 5.1.1.10). Catalysed by amino-acid racemase: G5J76_16865.
  L-Arogenate <=> L-Phenylalanine. L-Arogenate <=> L-Phenylalanine + H2O + CO2 (R00691, EC 4.2.1.51). Catalysed by chorismate mutase / prephenate dehydratase: pheA.
  L-Ornithine <=> Putrescine. L-Ornithine <=> Putrescine + CO2 (R00670, EC 4.1.1.17). Catalysed by ornithine decarboxylase: G5J76_06680.
  Thiosulfate <=> Tetrathionate. 2 Thiosulfate + 2 Ferricytochrome c <=> Tetrathionate + 2 Ferrocytochrome c (R00029, EC 1.8.2.2). Catalysed by thiosulfate dehydrogenase: G5J76_15630, G5J76_16945.
  Hexadecanoic acid <=> Palmitoyl-CoA. ATP + Hexadecanoic acid + CoA <=> AMP + Palmitoyl-CoA + Diphosphate (R01280, EC 6.2.1.3). Catalysed by long-chain-fatty-acid---CoA ligase: G5J76_21095, G5J76_21100.
  Ubiquinone + NADH + H+ => Ubiquinol + NAD+. Ubiquinone + NADH + H+ + 4 H+ <=> Ubiquinol + NAD+ + 4 H+ (R11945, EC 7.1.1.2). Catalysed by NADH-quinone oxidoreductase subunit A: G5J76_11305; NADH-quinone oxidoreductase subunit B: G5J76_11300; NADH-quinone oxidoreductase subunit E: nuoE (G5J76_11290); NADH-quinone oxidoreductase subunit F: nuoF (G5J76_11285); NADH-quinone oxidoreductase subunit G: nuoG (G5J76_11280); NADH-quinone oxidoreductase subunit H: nuoH (G5J76_11275); NADH-quinone oxidoreductase subunit I: nuoI (G5J76_11270); NADH-quinone oxidoreductase subunit J: nuoJ (G5J76_11265); NADH-quinone oxidoreductase subunit K: nuoK (G5J76_11260); NADH-quinone oxidoreductase subunit L: nuoL (G5J76_11255); NADH-quinone oxidoreductase subunit M: nuoM (G5J76_11250); NADH-quinone oxidoreductase subunit N: nuoN (G5J76_11245); NADH-quinone oxidoreductase subunit C/D: nuoC (G5J76_11295).
  D-Ribose 5-phosphate <=> 5-Phospho-alpha-D-ribose 1-diphosphate. ATP + D-Ribose 5-phosphate <=> AMP + 5-Phospho-alpha-D-ribose 1-diphosphate (R01049, EC 2.7.6.1). Catalysed by ribose-phosphate pyrophosphokinase: G5J76_22935.
  2-Oxoadipate <=> Glutaryl-CoA. 2-Oxoadipate + CoA + NAD+ <=> Glutaryl-CoA + CO2 + NADH + H+ (R01933, EC 1.2.1.-). Catalysed by dihydrolipoyl dehydrogenase: lpdA; 2-oxoglutarate dehydrogenase E2 component (dihydrolipoamide succinyltransferase): odhB.
  3-Dehydroshikimate <=> 3,4-Dihydroxybenzoate. 3-Dehydroshikimate <=> 3,4-Dihydroxybenzoate + H2O (R01627, EC 4.2.1.118). Catalysed by 3-dehydroshikimate dehydratase: G5J76_06155.
  Malonyl-[acyl-carrier protein] + Hexadecanoyl-[acp] <=> 3-Oxostearoyl-[acp]. Hexadecanoyl-[acp] + Malonyl-[acyl-carrier protein] <=> 3-Oxostearoyl-[acp] + Acyl-carrier protein + CO2 (R07762, EC 2.3.1.179, 2.3.1.41). Catalysed by 3-oxoacyl-[acyl-carrier-protein] synthase I: G5J76_01245, fabB; 3-oxoacyl-[acyl-carrier-protein] synthase II: G5J76_01260, fabF.
  3-Oxostearoyl-[acp] <=> (3R)-3-Hydroxyoctadecanoyl-[acyl-carrier protein]. 3-Oxostearoyl-[acp] + NADPH + H+ <=> (3R)-3-Hydroxyoctadecanoyl-[acyl-carrier protein] + NADP+ (R07763, EC 1.1.1.100). Catalysed by 3-oxoacyl-[acyl-carrier protein] reductase: G5J76_00150, fabG, G5J76_03400, G5J76_08345.
  (3R)-3-Hydroxyoctadecanoyl-[acyl-carrier protein] <=> (2E)-Octadecenoyl-[acp]. (3R)-3-Hydroxyoctadecanoyl-[acyl-carrier protein] <=> (2E)-Octadecenoyl-[acp] + H2O (R07764, EC 2.3.1.-, 4.2.1.-). Catalysed by 3-hydroxyacyl-[acyl-carrier-protein] dehydratase: fabZ.
  (2E)-Octadecenoyl-[acp] <=> Octadecanoyl-[acyl-carrier protein]. (2E)-Octadecenoyl-[acp] + NADH + H+ <=> Octadecanoyl-[acyl-carrier protein] + NAD+ (R07765, EC 1.3.1.9). Catalysed by enoyl-[acyl-carrier protein] reductase I: G5J76_19940.
  Retinol <=> Retinal. Retinol + NAD+ <=> Retinal + NADH + H+ (R02124, EC 1.1.1.1). Catalysed by S-(hydroxymethyl)glutathione dehydrogenase / alcohol dehydrogenase: G5J76_21535.
  CoA <=> Acyl-carrier protein. CoA + Apo-[acyl-carrier protein] <=> Adenosine 3',5'-bisphosphate + Acyl-carrier protein (R01625, EC 2.7.8.7). Catalysed by enterobactin synthetase component D / holo-[acyl-carrier protein] synthase: G5J76_08535.
  Acyl-carrier protein <=> Pantetheine 4'-phosphate. Acyl-carrier protein + H2O <=> Pantetheine 4'-phosphate + Apo-[acyl-carrier protein] (R01623, EC 3.1.4.14). Catalysed by acyl carrier protein phosphodiesterase: G5J76_21480.
  Pantetheine 4'-phosphate <=> Dephospho-CoA. Dephospho-CoA + H2O <=> Pantetheine 4'-phosphate + AMP (R03036, EC 3.6.1.9). Catalysed by nucleoside triphosphate diphosphatase: mazG (G5J76_08640).
  Acetoacetyl-CoA <=> Acetoacetate. Succinyl-CoA + Acetoacetate <=> Succinate + Acetoacetyl-CoA (R00410, EC 2.8.3.5). Catalysed by 3-oxoacid CoA-transferase subunit A: G5J76_08180, G5J76_13900; 3-oxoacid CoA-transferase subunit B: G5J76_08185, G5J76_13895.
  (S)-3-Hydroxybutanoyl-CoA <=> (R)-3-Hydroxybutanoyl-CoA (R03276, EC 5.1.2.3). Catalysed by 3-hydroxyacyl-CoA dehydrogenase / enoyl-CoA hydratase / 3-hydroxybutyryl-CoA epimerase / enoyl-CoA isomerase: fadB.
  3-Oxopropanoate <=> beta-Alanine. L-Alanine + 3-Oxopropanoate <=> Pyruvate + beta-Alanine (R00907, EC 2.6.1.18). Catalysed by beta-alanine--pyruvate transaminase: G5J76_00045.
  Propanoyl-CoA <=> Propanoyl phosphate. Propanoyl-CoA + Orthophosphate <=> Propanoyl phosphate + CoA (R00921, EC 2.3.1.8). Catalysed by phosphate acetyltransferase: pta.
  Propanoyl-CoA <=> 2-Methylacetoacetyl-CoA. Propanoyl-CoA + Acetyl-CoA <=> CoA + 2-Methylacetoacetyl-CoA (R00927, EC 2.3.1.16). Catalysed by acetyl-CoA acyltransferase: G5J76_12710, fadA, G5J76_12690.
  Propanoyl-CoA <=> Enzyme N6-(S-propyldihydrolipoyl)lysine. Propanoyl-CoA + Enzyme N6-(dihydrolipoyl)lysine <=> CoA + Enzyme N6-(S-propyldihydrolipoyl)lysine (R10998, EC 2.3.1.168). Catalysed by 2-oxoisovalerate dehydrogenase E2 component (dihydrolipoyl transacylase): G5J76_18245.
  2-Chloro-3-oxoadipate <=> 2,5-Dichloro-4-oxohex-2-enedioate. 2,5-Dichloro-4-oxohex-2-enedioate + 2 NADH + 2 H+ <=> 2-Chloro-3-oxoadipate + Hydrochloric acid + 2 NAD+ (R06848, EC 1.3.1.32). Catalysed by maleylacetate reductase: G5J76_09085.
  2,5-Dichloro-4-oxohex-2-enedioate <=> 2,5-Dichloro-carboxymethylenebut-2-en-4-olide. 2,5-Dichloro-carboxymethylenebut-2-en-4-olide + H2O <=> 2,5-Dichloro-4-oxohex-2-enedioate (R06835, EC 3.1.1.45). Catalysed by carboxymethylenebutenolidase: G5J76_17475.
  Fumarate <=> L-Aspartate. L-Aspartate <=> Fumarate + Ammonia (R00490, EC 4.3.1.1). Catalysed by aspartate ammonia-lyase: aspA (G5J76_02665).
  L-Glutamate <=> L-Glutamine. L-Glutamine + H2O <=> L-Glutamate + Ammonia (R00256, EC 3.5.1.2, 3.5.1.38, 6.3.5.5). Catalysed by glutaminase: glsA (G5J76_06525); carbamoyl-phosphate synthase large subunit: carB; carbamoyl-phosphate synthase small subunit: carA; glutamin-(asparagin-)ase: G5J76_18175.
  2-Oxoglutaramate <=> 2-Oxoglutarate. 2-Oxoglutaramate + H2O <=> 2-Oxoglutarate + Ammonia (R00269, EC 3.5.1.3). Catalysed by omega-amidase: G5J76_07480.
  L-Glutamate <=> D-Glutamate (R00260, EC 5.1.1.3). Catalysed by glutamate racemase: G5J76_22890.
  2-Oxoglutarate <=> L-Glutamate. 2 L-Glutamate + NADP+ <=> L-Glutamine + 2-Oxoglutarate + NADPH + H+ (R00114, EC 1.4.1.13). Catalysed by glutamate synthase (NADPH) large chain: gltB; glutamate synthase (NADPH) small chain: G5J76_01295.
  L-Glutamate <=> (S)-1-Pyrroline-5-carboxylate. (S)-1-Pyrroline-5-carboxylate + NAD+ + 2 H2O <=> L-Glutamate + NADH + H+ (R00707, EC 1.2.1.88). Catalysed by RHH-type transcriptional regulator, proline utilization regulon repressor / proline dehydrogenase / delta 1-pyrroline-5-carboxylate dehydrogenase: putA.
  2-Oxoglutarate <=> L-Glutamate. L-Glutamate + NAD+ + H2O <=> 2-Oxoglutarate + Ammonia + NADH + H+ (R00243, EC 1.4.1.2). Catalysed by glutamate dehydrogenase: G5J76_13290.
  Glyoxylate <=> 2-Hydroxy-3-oxopropanoate. 2 Glyoxylate <=> 2-Hydroxy-3-oxopropanoate + CO2 (R00013, EC 4.1.1.47). Catalysed by tartronate-semialdehyde synthase: gcl (G5J76_18640).
  Glyoxylate <=> Glycolate. Glycolate + NADP+ <=> Glyoxylate + NADPH + H+ (R00465, EC 1.1.1.79). Catalysed by glyoxylate/hydroxypyruvate/2-ketogluconate reductase: G5J76_22350; glyoxylate/hydroxypyruvate reductase: G5J76_15080.
  (4R)-4-Hydroxy-2-oxoglutarate <=> L-erythro-4-Hydroxyglutamate. L-erythro-4-Hydroxyglutamate + 2-Oxoglutarate <=> (4R)-4-Hydroxy-2-oxoglutarate + L-Glutamate (R05052, EC 2.6.1.1). Catalysed by aspartate aminotransferase: G5J76_19070.
  L-erythro-4-Hydroxyglutamate <=> L-1-Pyrroline-3-hydroxy-5-carboxylate. L-1-Pyrroline-3-hydroxy-5-carboxylate + NAD+ + 2 H2O <=> L-erythro-4-Hydroxyglutamate + NADH + H+ (R04444, EC 1.2.1.88). Catalysed by RHH-type transcriptional regulator, proline utilization regulon repressor / proline dehydrogenase / delta 1-pyrroline-5-carboxylate dehydrogenase: putA.
  L-erythro-4-Hydroxyglutamate <=> L-1-Pyrroline-3-hydroxy-5-carboxylate. L-1-Pyrroline-3-hydroxy-5-carboxylate + NADP+ + 2 H2O <=> L-erythro-4-Hydroxyglutamate + NADPH + H+ (R04445, EC 1.2.1.88). Catalysed by RHH-type transcriptional regulator, proline utilization regulon repressor / proline dehydrogenase / delta 1-pyrroline-5-carboxylate dehydrogenase: putA.
  L-erythro-4-Hydroxyglutamate <=> L-4-Hydroxyglutamate semialdehyde. L-erythro-4-Hydroxyglutamate + NADH + H+ <=> L-4-Hydroxyglutamate semialdehyde + NAD+ + H2O (R05051, EC 1.2.1.88). Catalysed by RHH-type transcriptional regulator, proline utilization regulon repressor / proline dehydrogenase / delta 1-pyrroline-5-carboxylate dehydrogenase: putA.
  Glyoxylate <=> Glycolate. Glycolate + Acceptor <=> Glyoxylate + Reduced acceptor (R00476, EC 1.1.99.14). Catalysed by glycolate dehydrogenase FAD-linked subunit: glcD; glycolate dehydrogenase FAD-binding subunit: glcE; glycolate dehydrogenase iron-sulfur subunit: glcF.
  Pyridoxine <=> Pyridoxine phosphate. ATP + Pyridoxine <=> ADP + Pyridoxine phosphate (R01909, EC 2.7.1.35). Catalysed by pyridoxine kinase: pdxY (G5J76_02775).
  Hydroxypyruvate <=> 2-Hydroxy-3-oxopropanoate (R01394, EC 5.3.1.22). Catalysed by hydroxypyruvate isomerase: hyi (G5J76_18645).
  Glycine <=> L-Threonine. L-Threonine <=> Glycine + Acetaldehyde (R00751, EC 4.1.2.48). Catalysed by threonine aldolase: G5J76_04835, ltaE (G5J76_20875).
  Ammonia <=> Carbamoyl phosphate. ATP + Ammonia + HCO3- <=> ADP + Carbamoyl phosphate + H2O (R00150, EC 2.7.2.2). Catalysed by carbamate kinase: arcC (G5J76_21280).
  Oxaloacetate <=> Pyruvate. Oxaloacetate <=> Pyruvate + CO2 (R00217, EC 4.1.1.112). Catalysed by oxaloacetate decarboxylase: G5J76_14920.
  Acetate <=> Acetyl adenylate. ATP + Acetate <=> Diphosphate + Acetyl adenylate (R00316, EC 6.2.1.1). Catalysed by acetyl-CoA synthetase: G5J76_13610, acs.
  Acetyl adenylate <=> Acetyl-CoA. Acetyl adenylate + CoA <=> AMP + Acetyl-CoA (R00236, EC 6.2.1.1). Catalysed by acetyl-CoA synthetase: G5J76_13610, acs.
  Acetaldehyde <=> Acetate. Acetaldehyde + NADP+ + H2O <=> Acetate + NADPH + H+ (R00711, EC 1.2.1.-). Catalysed by aldehyde dehydrogenase: G5J76_05805.
  Acetaldehyde <=> Phosphonoacetaldehyde. Phosphonoacetaldehyde + H2O <=> Acetaldehyde + Orthophosphate (R00747, EC 3.11.1.1). Catalysed by phosphonoacetaldehyde hydrolase: G5J76_14860, G5J76_19865.
  Pyruvate <=> (R)-Lactate. (R)-Lactate + 2 Ferricytochrome c <=> Pyruvate + 2 Ferrocytochrome c + 2 H+ (R00197, EC 1.1.2.4). Catalysed by D-lactate dehydrogenase (cytochrome): G5J76_16535.
  Pyruvate <=> Acetyl-CoA. Pyruvate + CoA + NAD+ <=> Acetyl-CoA + CO2 + NADH + H+ (R00209, EC 1.2.1.104). Catalysed by pyruvate dehydrogenase E1 component: aceE (G5J76_01080); dihydrolipoyl dehydrogenase: lpdA; pyruvate dehydrogenase E2 component (dihydrolipoyllysine-residue acetyltransferase): aceF (G5J76_01085).
  Pyruvate <=> (R)-Lactate. (R)-Lactate + Acceptor <=> Pyruvate + Reduced acceptor (R00297, EC 1.1.99.6). Catalysed by D-lactate dehydrogenase: G5J76_23575.
  Pyruvate <=> (R)-Lactate. (R)-Lactate + NAD+ <=> Pyruvate + NADH + H+ (R00704, EC 1.1.1.28). Catalysed by D-lactate dehydrogenase: G5J76_08605.
  Pyruvate <=> L-Cysteine. L-Cysteine + H2O <=> Hydrogen sulfide + Pyruvate + Ammonia (R00782, EC 4.4.1.28). Catalysed by L-cysteine desulfidase: G5J76_08015.
  L-Cysteate <=> 3-Sulfopyruvate. L-Cysteate + 2-Oxoglutarate <=> 3-Sulfopyruvate + L-Glutamate (R02433, EC 2.6.1.1). Catalysed by aspartate aminotransferase: G5J76_19070.
  D-Alanine <=> D-Alanyl-D-alanine. ATP + 2 D-Alanine <=> ADP + Orthophosphate + D-Alanyl-D-alanine (R01150, EC 6.3.2.4). Catalysed by D-alanine-D-alanine ligase: G5J76_07025.
  Pyruvate <=> Mercaptopyruvate. Mercaptopyruvate + Thioredoxin <=> Hydrogen sulfide + Pyruvate + Thioredoxin disulfide (R03105, EC 2.8.1.2). Catalysed by thiosulfate/3-mercaptopyruvate sulfurtransferase: G5J76_00850, G5J76_04280.
  L-Cysteine <=> D-Cysteine (R00903, EC 5.1.1.10). Catalysed by amino-acid racemase: G5J76_16865.
  Pyruvate <=> Acetate. Pyruvate + Ubiquinone + H2O <=> Acetate + Ubiquinol + CO2 (R03145, EC 1.2.5.1). Catalysed by pyruvate dehydrogenase (quinone): poxB (G5J76_10675).
  3-Sulfinylpyruvate <=> 3-Sulfino-L-alanine. 3-Sulfino-L-alanine + 2-Oxoglutarate <=> 3-Sulfinylpyruvate + L-Glutamate (R02619, EC 2.6.1.1). Catalysed by aspartate aminotransferase: G5J76_19070.
  L-Cysteine + [Enzyme]-cysteine <=> [Enzyme]-S-sulfanylcysteine. [Enzyme]-cysteine + L-Cysteine <=> [Enzyme]-S-sulfanylcysteine + L-Alanine (R07460, EC 2.8.1.7). Catalysed by cysteine desulfurase: G5J76_07395, G5J76_19560.
  3-Sulfino-L-alanine <=> Hypotaurine. 3-Sulfino-L-alanine <=> Hypotaurine + CO2 (R02466, EC 4.1.1.15). Catalysed by glutamate decarboxylase: G5J76_06530.
  Taurine <=> L-Cysteate. L-Cysteate <=> Taurine + CO2 (R01682, EC 4.1.1.15). Catalysed by glutamate decarboxylase: G5J76_06530.
  Mercaptopyruvate <=> L-Cysteine. L-Cysteine + 2-Oxoglutarate <=> Mercaptopyruvate + Glutamate (R00896, EC 2.6.1.1). Catalysed by aspartate aminotransferase: G5J76_19070.
  Phosphoenolpyruvate <=> Pyruvate. Nucleoside triphosphate + Pyruvate <=> NDP + Phosphoenolpyruvate (R02320, EC 2.7.1.40). Catalysed by pyruvate kinase: pyk.
  Oxaloacetate <=> L-Aspartate. L-Aspartate + H2O + Oxygen <=> Oxaloacetate + Ammonia + Hydrogen peroxide (R00357, EC 1.4.3.16). Catalysed by L-aspartate oxidase: nadB.
  Glyoxylate <=> Glycolate. Glycolate + NAD+ <=> Glyoxylate + NADH + H+ (R00717, EC 1.1.1.29). Catalysed by glycerate dehydrogenase: G5J76_06855.
  2-Oxoglutarate <=> Succinyl-CoA. 2-Oxoglutarate + CoA + NAD+ <=> Succinyl-CoA + CO2 + NADH + H+ (R08549, EC 1.2.1.105). Catalysed by 2-oxoglutarate dehydrogenase E1 component: G5J76_11125; dihydrolipoyl dehydrogenase: lpdA; 2-oxoglutarate dehydrogenase E2 component (dihydrolipoamide succinyltransferase): odhB.
  D-Glutamate <=> D-Glutamine. D-Glutamine + H2O <=> D-Glutamate + Ammonia (R01579, EC 3.5.1.2, 3.5.1.38). Catalysed by glutaminase: glsA; glutamin-(asparagin-)ase: G5J76_18175.
  L-Glutamine <=> D-Glutamine (R00579, EC 5.1.1.10). Catalysed by amino-acid racemase: G5J76_16865.
  (3S)-Citramalyl-CoA <=> Itaconyl-CoA. (3S)-Citramalyl-CoA <=> Itaconyl-CoA + H2O (R02491, EC 4.2.1.56). Catalysed by itaconyl-CoA hydratase / mesaconyl-C4 CoA hydratase: G5J76_13785.
  (3S)-Citramalyl-CoA <=> (S)-2-Methylmalate. Succinyl-CoA + (S)-2-Methylmalate <=> Succinate + (3S)-Citramalyl-CoA (R03154, EC 2.8.3.22). Catalysed by itaconate CoA-transferase: G5J76_13805.
  5'-Methylthioadenosine <=> 5'-S-Methyl-5'-thioinosine. 5'-Methylthioadenosine + H2O <=> 5'-S-Methyl-5'-thioinosine + Ammonia (R09660, EC 3.5.4.31). Catalysed by 5-methylthioadenosine/S-adenosylhomocysteine deaminase: G5J76_11525.
  5'-S-Methyl-5'-thioinosine <=> S-Methyl-5-thio-D-ribose 1-phosphate. 5'-S-Methyl-5'-thioinosine + Orthophosphate <=> Hypoxanthine + S-Methyl-5-thio-D-ribose 1-phosphate (R09668, EC 2.4.2.44). Catalysed by 5'-methylthioinosine phosphorylase: G5J76_09770.
  Succinate semialdehyde <=> 2,4-Dihydroxyhept-2-enedioate. Succinate semialdehyde + Pyruvate <=> 2,4-Dihydroxyhept-2-enedioate (R01647, EC 4.1.2.52). Catalysed by 4-hydroxy-2-oxoheptanedioate aldolase: G5J76_17540.
  2-Hydroxy-2,4-pentadienoate <=> 2-Hydroxy-6-oxonona-2,4-diene-1,9-dioate. 2-Hydroxy-2,4-pentadienoate + Succinate <=> 2-Hydroxy-6-oxonona-2,4-diene-1,9-dioate + H2O (R02603, EC 3.7.1.14). Catalysed by 2-hydroxy-6-oxonona-2,4-dienedioate hydrolase: G5J76_17845.
  2-Methylpropanoyl-CoA <=> 2-Methylprop-2-enoyl-CoA. 2-Methylpropanoyl-CoA + Acceptor <=> 2-Methylprop-2-enoyl-CoA + Reduced acceptor (R02661, EC 1.3.8.1, 1.3.8.7). Catalysed by butyryl-CoA dehydrogenase: G5J76_13625; acyl-CoA dehydrogenase: G5J76_13790, G5J76_19725.
  2-Methylprop-2-enoyl-CoA <=> (S)-3-Hydroxyisobutyryl-CoA. 2-Methylprop-2-enoyl-CoA + H2O <=> (S)-3-Hydroxyisobutyryl-CoA (R04224, EC 4.2.1.17). Catalysed by enoyl-CoA hydratase: G5J76_13550, G5J76_13630; 3-hydroxyacyl-CoA dehydrogenase / enoyl-CoA hydratase / 3-hydroxybutyryl-CoA epimerase / enoyl-CoA isomerase: fadB.
  (S)-3-Hydroxyisobutyrate <=> (S)-Methylmalonate semialdehyde. (S)-3-Hydroxyisobutyrate + NAD+ <=> (S)-Methylmalonate semialdehyde + NADH + H+ (R05066, EC 1.1.1.31). Catalysed by 3-hydroxyisobutyrate dehydrogenase: mmsB (G5J76_23970).
  (S)-Methylmalonate semialdehyde <=> Propanoyl-CoA. (S)-Methylmalonate semialdehyde + CoA + NAD+ <=> Propanoyl-CoA + CO2 + NADH + H+ (R00935, EC 1.2.1.27). Catalysed by malonate-semialdehyde dehydrogenase (acetylating) / methylmalonate-semialdehyde dehydrogenase: G5J76_00040, G5J76_23975.
  (S)-Methylmalonate semialdehyde <=> L-3-Aminoisobutanoate. L-Alanine + (S)-Methylmalonate semialdehyde <=> Pyruvate + L-3-Aminoisobutanoate (R04187, EC 2.6.1.18). Catalysed by beta-alanine--pyruvate transaminase: G5J76_00045.
  2-Methylpropanoyl-CoA <=> [Dihydrolipoyllysine-residue (2-methylpropanoyl)transferase] S-(2-methylpropanoyl)dihydrolipoyllysine. 2-Methylpropanoyl-CoA + Enzyme N6-(dihydrolipoyl)lysine <=> CoA + [Dihydrolipoyllysine-residue (2-methylpropanoyl)transferase] S-(2-methylpropanoyl)dihydrolipoyllysine (R02662, EC 2.3.1.168). Catalysed by 2-oxoisovalerate dehydrogenase E2 component (dihydrolipoyl transacylase): G5J76_18245.
  D-Phenylalanine <=> Phenylpyruvate. D-Phenylalanine + H2O + Quinone <=> Phenylpyruvate + Ammonia + Hydroquinone (R01374, EC 1.4.5.1). Catalysed by D-amino-acid dehydrogenase: G5J76_03635, G5J76_04555.
  Phenylpyruvate <=> 2-Hydroxyphenylacetate. Phenylpyruvate + Oxygen <=> 2-Hydroxyphenylacetate + CO2 (R01372, EC 1.13.11.27). Catalysed by 4-hydroxyphenylpyruvate dioxygenase: hppD.
  2-Phenylacetamide <=> Phenylacetic acid. 2-Phenylacetamide + H2O <=> Phenylacetic acid + Ammonia (R02540, EC 3.5.1.4). Catalysed by amidase: G5J76_13510, G5J76_17875.
  L-Phenylalanine <=> L-Tyrosine. Tetrahydrobiopterin + L-Phenylalanine + Oxygen <=> Dihydrobiopterin + L-Tyrosine + H2O (R01795, EC 1.14.16.1). Catalysed by phenylalanine-4-hydroxylase: G5J76_19060.
  Mandelonitrile <=> Prunasin. Prunasin + H2O <=> Mandelonitrile + D-Glucose (R02558, EC 3.2.1.21). Catalysed by beta-glucosidase: bglX (G5J76_20515).
  Prunasin <=> Amygdalin. Prunasin + D-Glucose <=> Amygdalin + H2O (R02985, EC 3.2.1.21). Catalysed by beta-glucosidase: bglX.
  Quercetin <=> Isoquercitrin. Isoquercitrin + H2O <=> Quercetin + beta-D-Glucose (R13065, EC 3.2.1.21). Catalysed by beta-glucosidase: bglX.
  Feruloyl-CoA <=> 4-Hydroxy-3-methoxyphenyl-beta-hydroxypropanoyl-CoA. Feruloyl-CoA + H2O <=> 4-Hydroxy-3-methoxyphenyl-beta-hydroxypropanoyl-CoA (R05772, EC 4.1.2.61). Catalysed by feruloyl-CoA hydratase/lyase: G5J76_17050.
  4-Hydroxy-3-methoxyphenyl-beta-hydroxypropanoyl-CoA <=> 4-Hydroxy-3-methoxy-benzaldehyde. 4-Hydroxy-3-methoxyphenyl-beta-hydroxypropanoyl-CoA <=> 4-Hydroxy-3-methoxy-benzaldehyde + Acetyl-CoA (R05773, EC 4.1.2.61). Catalysed by feruloyl-CoA hydratase/lyase: G5J76_17050.
  4-Hydroxy-3-methoxy-benzaldehyde <=> Vanillate. 4-Hydroxy-3-methoxy-benzaldehyde + NAD+ + H2O <=> Vanillate + NADH + H+ (R05699, EC 1.2.1.67). Catalysed by vanillin dehydrogenase: G5J76_17045.
  Ferulate <=> Feruloyl-CoA. Ferulate + CoA + ATP <=> Feruloyl-CoA + Products of ATP breakdown (R05744, EC 6.2.1.34). Catalysed by trans-feruloyl-CoA synthase: G5J76_17040.
  Itaconate <=> Itaconyl-CoA. ATP + Itaconate + CoA <=> ADP + Orthophosphate + Itaconyl-CoA (R02404, EC 6.2.1.5). Catalysed by succinyl-CoA synthetase alpha subunit: sucD; succinyl-CoA synthetase beta subunit: sucC.
  Itaconate <=> Itaconyl-CoA. Succinyl-CoA + Itaconate <=> Succinate + Itaconyl-CoA (R02407, EC 2.8.3.-). Catalysed by itaconate CoA-transferase: G5J76_13805.
  Glycerone phosphate <=> Methylglyoxal. Glycerone phosphate <=> Methylglyoxal + Orthophosphate (R01016, EC 4.2.3.3). Catalysed by methylglyoxal synthase: G5J76_21230.
  GTP <=> GMP. GTP + H2O <=> GMP + Diphosphate (R00426, EC 3.6.1.9). Catalysed by nucleoside triphosphate diphosphatase: mazG.

Name of this pathway: Metabolic pathways - Pseudomonas psychrophila
KEGG pathway ppsh01100
